Lactobacillus acetotolerans strain UBA4926 (Tjmoutinho/Lactobacillus): Steroid biosynthesis
Organism: Lactobacillus acetotolerans
4 reactions and 1 gene.
The model file names no subsystems; reactions are grouped by the subsystem or pathway that their identifiers have in BiGG, VMH, KEGG or MetaCyc, so a group may be only a fragment of its pathway.

1. rxn07312, EC 2.1.1.41
   S-Adenosyl-L-methionine + Cycloartenol <-> S-Adenosyl-homocysteine + H+ + 24-Methylenecycloartanol  (cytosol)
   Genes: 1600_._14_._peg_._1257

2. S-Adenosyl-L-methionine:zymosterol C-methyltransferase, EC 2.1.1.41
   S-Adenosyl-L-methionine + Zymosterol <-> S-Adenosyl-homocysteine + H+ + Fecosterol  (cytosol)
   Genes: 1600_._14_._peg_._1257

3. (S)-2,3-Epoxysqualene mutase (cyclizing, lanosterol-forming), EC 5.4.99.7
   Lanosterol -> Squalene 2,3-oxide  (cytosol)

4. squalene,NADPH:oxygen oxidoreductase (2,3-epoxidizing), EC 1.14.13.132, 1.14.99.7
   H2O + NADP + Squalene 2,3-oxide -> NADPH + O2 + H+ + Supraene  (cytosol)